# Biosynthesis of cofactors - Leptolyngbya boryana (part 1 of 2)
KEGG pathway lbo01240
Organism: Leptolyngbya boryana (Prokaryotes > Bacteria > Cyanobacteriota > Leptolyngbya)
Derived from the reference map by orthology, which does not show that the pathway is active here.
Class: Pathway map

Heme biosynthesis, plants and bacteria, glutamate => heme (module M00121, complete in this genome)
1) L-Glutamate => L-Glutamyl-tRNA(Glu). tRNA(Glu) + L-Glutamate + ATP <=> L-Glutamyl-tRNA(Glu) + Diphosphate + AMP (R05578, EC 6.1.1.17). Catalysed by glutamyl-tRNA synthetase: LBWT_47700.
2) L-Glutamyl-tRNA(Glu) => (S)-4-Amino-5-oxopentanoate. L-Glutamyl-tRNA(Glu) + NADPH + H+ <=> (S)-4-Amino-5-oxopentanoate + tRNA(Glu) + NADP+ (R04109, EC 1.2.1.70). Catalysed by glutamyl-tRNA reductase: LBWT_22430.
3) (S)-4-Amino-5-oxopentanoate => 5-Aminolevulinate. 5-Aminolevulinate <=> (S)-4-Amino-5-oxopentanoate (R02272, EC 5.4.3.8). Catalysed by glutamate-1-semialdehyde 2,1-aminomutase: LBWT_3010.
4) 5-Aminolevulinate => Porphobilinogen. 2 5-Aminolevulinate <=> Porphobilinogen + 2 H2O (R00036, EC 4.2.1.24). Catalysed by porphobilinogen synthase: LBWT_14510, LBWT_1660.
5) Porphobilinogen => Hydroxymethylbilane. 4 Porphobilinogen + H2O <=> Hydroxymethylbilane + 4 Ammonia (R00084, EC 2.5.1.61). Catalysed by hydroxymethylbilane synthase: LBWT_1600.
6) Hydroxymethylbilane => Uroporphyrinogen III. Hydroxymethylbilane <=> Uroporphyrinogen III + H2O (R03165, EC 4.2.1.75). Catalysed by uroporphyrinogen-III synthase: LBWT_42310.
7) Uroporphyrinogen III => Coproporphyrinogen III. Uroporphyrinogen III <=> Coproporphyrinogen III + 4 CO2 (R03197, EC 4.1.1.37). Catalysed by uroporphyrinogen decarboxylase: LBWT_58030.
8) Coproporphyrinogen III => Protoporphyrinogen IX. Coproporphyrinogen III + Oxygen <=> Protoporphyrinogen IX + 2 CO2 + 2 H2O (R03220, EC 1.3.3.3). Catalysed by coproporphyrinogen III oxidase: LBWT_10540, LBWT_52200. Alternatively: Coproporphyrinogen III + 2 S-Adenosyl-L-methionine <=> Protoporphyrinogen IX + 2 CO2 + 2 L-Methionine + 2 5'-Deoxyadenosine (R06895, EC 1.3.98.3). Catalysed by oxygen-independent coproporphyrinogen III oxidase: LBWT_34050.
9) Protoporphyrinogen IX => Protoporphyrin. Protoporphyrinogen IX + 3 Oxygen <=> Protoporphyrin + 3 Hydrogen peroxide (R03222, EC 1.3.3.4). Catalysed by protoporphyrinogen/coproporphyrinogen III oxidase: LBWT_25380. Alternatively: Protoporphyrinogen IX + 3 Acceptor <=> Protoporphyrin + 3 Reduced acceptor (R12605, EC 1.3.99.-). Catalysed by protoporphyrinogen IX oxidase: LBWT_16470.
10) Protoporphyrin => Heme. Protoporphyrin + Fe2+ <=> Heme + 2 H+ (R00310, EC 4.98.1.1). Catalysed by protoporphyrin/coproporphyrin ferrochelatase: LBWT_19310, LBWT_32240.

Phylloquinone biosynthesis, chorismate (+ phytyl-PP) => phylloquinol (module M00932, complete in this genome)
1) Chorismate <=> Isochorismate (R01717, EC 5.4.4.2). Catalysed by menaquinone-specific isochorismate synthase: LBWT_54140.
2) Isochorismate => 2-Succinyl-5-enolpyruvyl-6-hydroxy-3-cyclohexene-1-carboxylate. Isochorismate + 2-Oxoglutarate <=> 2-Succinyl-5-enolpyruvyl-6-hydroxy-3-cyclohexene-1-carboxylate + CO2 (R08165, EC 2.2.1.9). Catalysed by 2-succinyl-5-enolpyruvyl-6-hydroxy-3-cyclohexene-1-carboxylate synthase: LBWT_54160.
3) 2-Succinyl-5-enolpyruvyl-6-hydroxy-3-cyclohexene-1-carboxylate => (1R,6R)-6-Hydroxy-2-succinylcyclohexa-2,4-diene-1-carboxylate. 2-Succinyl-5-enolpyruvyl-6-hydroxy-3-cyclohexene-1-carboxylate <=> (1R,6R)-6-Hydroxy-2-succinylcyclohexa-2,4-diene-1-carboxylate + Pyruvate (R08166, EC 4.2.99.20). Catalysed by 2-succinyl-6-hydroxy-2,4-cyclohexadiene-1-carboxylate synthase: LBWT_47620.
4) (1R,6R)-6-Hydroxy-2-succinylcyclohexa-2,4-diene-1-carboxylate => 2-Succinylbenzoate. 2-Succinylbenzoate + H2O <=> (1R,6R)-6-Hydroxy-2-succinylcyclohexa-2,4-diene-1-carboxylate (R04031, EC 4.2.1.113). Catalysed by o-succinylbenzoate synthase: LBWT_47040.
5) 2-Succinylbenzoate => 2-Succinylbenzoyl-CoA. ATP + 2-Succinylbenzoate + CoA <=> AMP + Diphosphate + 2-Succinylbenzoyl-CoA (R04030, EC 6.2.1.26). Catalysed by o-succinylbenzoate---CoA ligase: LBWT_47050.
6) 2-Succinylbenzoyl-CoA => 1,4-Dihydroxy-2-naphthoyl-CoA. 2-Succinylbenzoyl-CoA <=> 1,4-Dihydroxy-2-naphthoyl-CoA + H2O (R07263, EC 4.1.3.36). Catalysed by naphthoate synthase: LBWT_54170.
7) 1,4-Dihydroxy-2-naphthoyl-CoA => 1,4-Dihydroxy-2-naphthoate. 1,4-Dihydroxy-2-naphthoyl-CoA + H2O <=> 1,4-Dihydroxy-2-naphthoate + CoA (R07262, EC 3.1.2.28). Catalysed by 1,4-dihydroxy-2-naphthoyl-CoA hydrolase: LBWT_9980.
8) 1,4-Dihydroxy-2-naphthoate => 2-Carboxy-1,4-naphthoquinone. Reaction R12254. No gene is listed for this step.
9) 2-Carboxy-1,4-naphthoquinone + Phytyl diphosphate => 2-Phytyl-1,4-naphthoquinone. Phytyl diphosphate + 2-Carboxy-1,4-naphthoquinone <=> 2-Phytyl-1,4-naphthoquinone + Diphosphate + CO2 (R12255, EC 2.5.1.130). Catalysed by 2-carboxy-1,4-naphthoquinone phytyltransferase: LBWT_47030.
10) 2-Phytyl-1,4-naphthoquinone => Demethylphylloquinol. 2-Phytyl-1,4-naphthoquinone + NADPH + H+ <=> Demethylphylloquinol + NADP+ (R11061, EC 1.6.5.12). Catalysed by demethylphylloquinone reductase: LBWT_15670.
11) Demethylphylloquinol => Phylloquinol. Demethylphylloquinol + S-Adenosyl-L-methionine <=> Phylloquinol + S-Adenosyl-L-homocysteine (R04994, EC 2.1.1.329). Catalysed by demethylphylloquinol methyltransferase: LBWT_24850.

Tocopherol/tocotorienol biosynthesis, homogentisate + phytyl/geranylgeranyl-PP => tocopherol/tocotorienol (module M00112, complete in this genome)
1) Phytyl diphosphate + Homogentisate => 2-Methyl-6-phytylquinol. Phytyl diphosphate + Homogentisate <=> 2-Methyl-6-phytylquinol + Diphosphate + CO2 (R07500, EC 2.5.1.115). Catalysed by homogentisate phytyltransferase / homogentisate geranylgeranyltransferase: LBWT_42290.
2) 2-Methyl-6-phytylquinol => 2,3-Dimethyl-5-phytylquinol. 2-Methyl-6-phytylquinol + S-Adenosyl-L-methionine <=> 2,3-Dimethyl-5-phytylquinol + S-Adenosyl-L-homocysteine (R07501, EC 2.1.1.295). Catalysed by MPBQ/MSBQ methyltransferase: LBWT_48160.
3) 2,3-Dimethyl-5-phytylquinol <=> gamma-Tocopherol (R07502, EC 5.5.1.24). Catalysed by tocopherol cyclase: LBWT_47570.
4) gamma-Tocopherol => alpha-Tocopherol. S-Adenosyl-L-methionine + gamma-Tocopherol <=> S-Adenosyl-L-homocysteine + alpha-Tocopherol (R07236, EC 2.1.1.95). Catalysed by tocopherol O-methyltransferase: LBWT_42280.
5) From the product of step 1: 2-Methyl-6-phytylquinol <=> delta-Tocopherol (R07503, EC 5.5.1.24). Catalysed by tocopherol cyclase: LBWT_47570.
6) delta-Tocopherol => beta-Tocopherol. delta-Tocopherol + S-Adenosyl-L-methionine <=> beta-Tocopherol + S-Adenosyl-L-homocysteine (R07504, EC 2.1.1.95). Catalysed by tocopherol O-methyltransferase: LBWT_42280.
7) From the substrate of step 1: Geranylgeranyl diphosphate + Homogentisate => 6-Geranylgeranyl-2-methylbenzene-1,4-diol. Geranylgeranyl diphosphate + Homogentisate <=> Diphosphate + 6-Geranylgeranyl-2-methylbenzene-1,4-diol + CO2 (R10708, EC 2.5.1.116). Catalysed by homogentisate phytyltransferase / homogentisate geranylgeranyltransferase: LBWT_42290.
8) 6-Geranylgeranyl-2-methylbenzene-1,4-diol => 6-Geranylgeranyl-2,3-dimethylbenzene-1,4-diol. S-Adenosyl-L-methionine + 6-Geranylgeranyl-2-methylbenzene-1,4-diol <=> S-Adenosyl-L-homocysteine + 6-Geranylgeranyl-2,3-dimethylbenzene-1,4-diol (R10710, EC 2.1.1.295). Catalysed by MPBQ/MSBQ methyltransferase: LBWT_48160.
9) 6-Geranylgeranyl-2,3-dimethylbenzene-1,4-diol => gamma-Tocotrienol. gamma-Tocotrienol <=> 6-Geranylgeranyl-2,3-dimethylbenzene-1,4-diol (R10624, EC 5.5.1.24). Catalysed by tocopherol cyclase: LBWT_47570.
10) gamma-Tocotrienol => alpha-Tocotrienol. S-Adenosyl-L-methionine + gamma-Tocotrienol <=> S-Adenosyl-L-homocysteine + alpha-Tocotrienol (R10491, EC 2.1.1.95). Catalysed by tocopherol O-methyltransferase: LBWT_42280.
11) From the product of step 7: 6-Geranylgeranyl-2-methylbenzene-1,4-diol => delta-Tocotrienol. delta-Tocotrienol <=> 6-Geranylgeranyl-2-methylbenzene-1,4-diol (R10623, EC 5.5.1.24). Catalysed by tocopherol cyclase: LBWT_47570.
12) delta-Tocotrienol => beta-Tocotrienol. S-Adenosyl-L-methionine + delta-Tocotrienol <=> S-Adenosyl-L-homocysteine + beta-Tocotrienol (R10492, EC 2.1.1.95). Catalysed by tocopherol O-methyltransferase: LBWT_42280.

Pyrimidine ribonucleotide biosynthesis, UMP => UDP/UTP,CDP/CTP (module M00052, complete in this genome)
1) UMP <=> UDP. ATP + UMP <=> ADP + UDP (R00158, EC 2.7.4.22). Catalysed by uridylate kinase: LBWT_18560.
2) UDP <=> UTP. ATP + UDP <=> ADP + UTP (R00156, EC 2.7.4.6). Catalysed by nucleoside-diphosphate kinase: LBWT_24340.
3) UTP => CTP. ATP + UTP + Ammonia <=> ADP + Orthophosphate + CTP (R00571, EC 6.3.4.2). Catalysed by CTP synthase: LBWT_48320. Alternatively: ATP + UTP + L-Glutamine + H2O <=> ADP + Orthophosphate + CTP + L-Glutamate (R00573, EC 6.3.4.2). Catalysed by CTP synthase: LBWT_48320.
4) CTP <=> CDP. ATP + CDP <=> ADP + CTP (R00570, EC 2.7.4.6). Catalysed by nucleoside-diphosphate kinase: LBWT_24340.

NAD biosynthesis, aspartate => quinolinate => NAD (module M00115, complete in this genome)
1) L-Aspartate => Iminoaspartate. L-Aspartate + Oxygen <=> Iminoaspartate + Hydrogen peroxide (R00481, EC 1.4.3.16). Catalysed by L-aspartate oxidase: LBWT_18810.
2) Iminoaspartate => Quinolinate. Quinolinate + 2 H2O + Orthophosphate <=> Iminoaspartate + Glycerone phosphate (R04292, EC 2.5.1.72). Catalysed by quinolinate synthase: LBWT_42400.
3) Quinolinate => Nicotinate D-ribonucleotide. Nicotinate D-ribonucleotide + Diphosphate + CO2 <=> Quinolinate + 5-Phospho-alpha-D-ribose 1-diphosphate (R03348, EC 2.4.2.19). Catalysed by nicotinate-nucleotide pyrophosphorylase (carboxylating): LBWT_30230.
4) Nicotinate D-ribonucleotide => Deamino-NAD+. ATP + Nicotinate D-ribonucleotide <=> Diphosphate + Deamino-NAD+ (R03005, EC 2.7.7.18). Catalysed by nicotinate-nucleotide adenylyltransferase: LBWT_45390.
5) Deamino-NAD+ => NAD+. ATP + Deamino-NAD+ + L-Glutamine + H2O <=> AMP + Diphosphate + NAD+ + L-Glutamate (R00257, EC 6.3.5.1). Catalysed by NAD+ synthase (glutamine-hydrolysing): LBWT_45450.

Coenzyme A biosynthesis, pantothenate => CoA (module M00120, complete in this genome)
1) Pantothenate => D-4'-Phosphopantothenate. ATP + Pantothenate <=> ADP + D-4'-Phosphopantothenate (R03018, EC 2.7.1.33). Catalysed by type III pantothenate kinase: LBWT_52060.
2) D-4'-Phosphopantothenate => (R)-4'-Phosphopantothenoyl-L-cysteine. CTP + D-4'-Phosphopantothenate + L-Cysteine <=> CMP + Diphosphate + (R)-4'-Phosphopantothenoyl-L-cysteine (R04231, EC 6.3.2.5). Catalysed by phosphopantothenoylcysteine decarboxylase / phosphopantothenate---cysteine ligase: LBWT_36130.
3) (R)-4'-Phosphopantothenoyl-L-cysteine => Pantetheine 4'-phosphate. (R)-4'-Phosphopantothenoyl-L-cysteine <=> Pantetheine 4'-phosphate + CO2 (R03269, EC 4.1.1.36). Catalysed by phosphopantothenoylcysteine decarboxylase / phosphopantothenate---cysteine ligase: LBWT_36130.
4) Pantetheine 4'-phosphate => Dephospho-CoA. ATP + Pantetheine 4'-phosphate <=> Diphosphate + Dephospho-CoA (R03035, EC 2.7.7.3). Catalysed by pantetheine-phosphate adenylyltransferase: LBWT_5030.
5) Dephospho-CoA => CoA. ATP + Dephospho-CoA <=> ADP + CoA (R00130, EC 2.7.1.24). Catalysed by dephospho-CoA kinase: LBWT_7610.

Biotin biosynthesis, pimeloyl-ACP/CoA => biotin (module M00123, complete in this genome)
1) Pimeloyl-[acyl-carrier protein] => 8-Amino-7-oxononanoate. Pimeloyl-[acyl-carrier protein] + L-Alanine <=> 8-Amino-7-oxononanoate + Acyl-carrier protein + CO2 (R10124, EC 2.3.1.47). Catalysed by 8-amino-7-oxononanoate synthase: LBWT_16990.
2) New starting compound: Pimeloyl-CoA => 8-Amino-7-oxononanoate. Pimeloyl-CoA + L-Alanine <=> 8-Amino-7-oxononanoate + CoA + CO2 (R03210, EC 2.3.1.47). Catalysed by 8-amino-7-oxononanoate synthase: LBWT_16990.
3) 8-Amino-7-oxononanoate => 7,8-Diaminononanoate. S-Adenosyl-L-methionine + 8-Amino-7-oxononanoate <=> S-Adenosyl-4-methylthio-2-oxobutanoate + 7,8-Diaminononanoate (R03231, EC 2.6.1.62). Catalysed by adenosylmethionine---8-amino-7-oxononanoate aminotransferase: LBWT_15800.
4) 7,8-Diaminononanoate => Dethiobiotin. ATP + 7,8-Diaminononanoate + CO2 <=> ADP + Orthophosphate + Dethiobiotin (R03182, EC 6.3.3.3). Catalysed by dethiobiotin synthetase: LBWT_41660.
5) Dethiobiotin => Biotin. Dethiobiotin + Sulfur donor + 2 S-Adenosyl-L-methionine + 2 e- + 2 H+ <=> Biotin + 2 L-Methionine + 2 5'-Deoxyadenosine (R01078, EC 2.8.1.6). Catalysed by biotin synthase: LBWT_15720.

Adenine ribonucleotide biosynthesis, IMP => ADP,ATP (module M00049, complete in this genome)
1) IMP => N6-(1,2-Dicarboxyethyl)-AMP. GTP + IMP + L-Aspartate <=> GDP + Orthophosphate + N6-(1,2-Dicarboxyethyl)-AMP (R01135, EC 6.3.4.4). Catalysed by adenylosuccinate synthase: LBWT_4070.
2) N6-(1,2-Dicarboxyethyl)-AMP => AMP. N6-(1,2-Dicarboxyethyl)-AMP <=> Fumarate + AMP (R01083, EC 4.3.2.2). Catalysed by adenylosuccinate lyase: LBWT_33360.
3) AMP => ADP. ATP + AMP <=> 2 ADP (R00127, EC 2.7.4.3). Catalysed by adenylate kinase: LBWT_1860, LBWT_2310.
4) ADP => ATP. ATP + NDP <=> ADP + Nucleoside triphosphate (R00331, EC 2.7.4.6). Catalysed by nucleoside-diphosphate kinase: LBWT_24340.

Lipoic acid biosynthesis, plants and bacteria, octanoyl-ACP => dihydrolipoyl-E2/H (module M00881, complete in this genome)
1) Octanoyl-[acp] => [Lipoyl-carrier protein E2]-N6-octanoyl-L-lysine. Octanoyl-[acp] + Lipoyl-carrier protein E2 <=> [Lipoyl-carrier protein E2]-N6-octanoyl-L-lysine + Acyl-carrier protein (R12427, EC 2.3.1.181). Catalysed by lipoyl(octanoyl) transferase: LBWT_45010.
2) [Lipoyl-carrier protein E2]-N6-octanoyl-L-lysine => Enzyme N6-(dihydrolipoyl)lysine. [Lipoyl-carrier protein E2]-N6-octanoyl-L-lysine + [Fe-S] cluster scaffold protein carrying a [4Fe-4S]2+ cluster + 2 S-Adenosyl-L-methionine + 2 Reduced [2Fe-2S] ferredoxin + 8 H+ <=> Enzyme N6-(dihydrolipoyl)lysine + [Fe-S] cluster scaffold protein + 2 Hydrogen sulfide + 4 Fe2+ + 2 L-Methionine + 2 5'-Deoxyadenosine + 2 Oxidized [2Fe-2S] ferredoxin (R12423, EC 2.8.1.8). Catalysed by lipoyl synthase: LBWT_3130, LBWT_32840.
3) From the substrate of step 1: Octanoyl-[acp] => [Glycine cleavage system H]-N6-octanoyl-L-lysine. Octanoyl-[acp] + Glycine cleavage system H <=> [Glycine cleavage system H]-N6-octanoyl-L-lysine + Acyl-carrier protein (R12428, EC 2.3.1.181). Catalysed by lipoyl(octanoyl) transferase: LBWT_45010.
4) [Glycine cleavage system H]-N6-octanoyl-L-lysine => Dihydrolipoylprotein. [Glycine cleavage system H]-N6-octanoyl-L-lysine + [Fe-S] cluster scaffold protein carrying a [4Fe-4S]2+ cluster + 2 S-Adenosyl-L-methionine + 2 Reduced [2Fe-2S] ferredoxin + 8 H+ <=> Dihydrolipoylprotein + [Fe-S] cluster scaffold protein + 2 Hydrogen sulfide + 4 Fe2+ + 2 L-Methionine + 2 5'-Deoxyadenosine + 2 Oxidized [2Fe-2S] ferredoxin (R12424, EC 2.8.1.8). Catalysed by lipoyl synthase: LBWT_3130, LBWT_32840.

Cobalamin biosynthesis, anaerobic, uroporphyrinogen III => sirohydrochlorin => cobyrinate a,c-diamide (module M00924, partly present)
1) Uroporphyrinogen III => Precorrin 2. 2 S-Adenosyl-L-methionine + Uroporphyrinogen III <=> 2 S-Adenosyl-L-homocysteine + Precorrin 2 (R03194, EC 2.1.1.107). Catalysed by uroporphyrin-III C-methyltransferase: LBWT_42300, LBWT_53210.
2) Precorrin 2 => Sirohydrochlorin. Reaction R03947. No gene is listed for this step.
3) Sirohydrochlorin => Cobalt-sirohydrochlorin. Reaction R05807. No gene is listed for this step.
4) Cobalt-sirohydrochlorin => Cobalt-factor III. Cobalt-sirohydrochlorin + S-Adenosyl-L-methionine <=> Cobalt-factor III + S-Adenosyl-L-homocysteine (R05808, EC 2.1.1.151). Catalysed by precorrin-2/cobalt-factor-2 C20-methyltransferase: LBWT_53950.
5) Cobalt-factor III => Cobalt-precorrin 4. S-Adenosyl-L-methionine + Cobalt-factor III + Reduced acceptor <=> S-Adenosyl-L-homocysteine + Cobalt-precorrin 4 + Acceptor (R11580, EC 2.1.1.272). Catalysed by cobalt-precorrin 5A hydrolase / cobalt-factor III methyltransferase / precorrin-3B C17-methyltransferase: LBWT_53960.
6) Cobalt-precorrin 4 => Cobalt-precorrin 5A. Cobalt-precorrin 4 + S-Adenosyl-L-methionine <=> Cobalt-precorrin 5A + S-Adenosyl-L-homocysteine (R05810, EC 2.1.1.271). Catalysed by precorrin-4/cobalt-precorrin-4 C11-methyltransferase: LBWT_23920.
7) Cobalt-precorrin 5A => Cobalt-precorrin 5B. Cobalt-precorrin 5A + H2O <=> Cobalt-precorrin 5B + Acetaldehyde (R07772, EC 3.7.1.12). Catalysed by cobalt-precorrin 5A hydrolase: LBWT_38270; cobalt-precorrin 5A hydrolase / cobalt-factor III methyltransferase / precorrin-3B C17-methyltransferase: LBWT_53960.
8) Cobalt-precorrin 5B => Cobalt-precorrin 6. Cobalt-precorrin 5B + S-Adenosyl-L-methionine <=> Cobalt-precorrin 6 + S-Adenosyl-L-homocysteine (R07773, EC 2.1.1.195). Catalysed by cobalt-precorrin-5B (C1)-methyltransferase: LBWT_590.
9) Cobalt-precorrin 6 => Cobalt-dihydro-precorrin 6. Cobalt-precorrin 6 + NADH + H+ <=> Cobalt-dihydro-precorrin 6 + NAD+ (R05812, EC 1.3.1.106). Catalysed by precorrin-6A/cobalt-precorrin-6A reductase: LBWT_15790.
10) Cobalt-dihydro-precorrin 6 => Cobalt-precorrin 7. Cobalt-dihydro-precorrin 6 + S-Adenosyl-L-methionine <=> Cobalt-precorrin 7 + S-Adenosyl-L-homocysteine + CO2 (R07774, EC 2.1.1.196). Catalysed by precorrin-6B C5,15-methyltransferase / cobalt-precorrin-6B C5,C15-methyltransferase: LBWT_1180; cobalt-precorrin-6B (C15)-methyltransferase: LBWT_20310.
11) Cobalt-precorrin 7 => Cobalt-precorrin 8. Cobalt-precorrin 7 + S-Adenosyl-L-methionine <=> Cobalt-precorrin 8 + S-Adenosyl-L-homocysteine (R07775, EC 2.1.1.289). Catalysed by precorrin-6B C5,15-methyltransferase / cobalt-precorrin-6B C5,C15-methyltransferase: LBWT_1180.
12) Cobalt-precorrin 8 <=> Cobyrinate (R05814, EC 5.4.99.60). Catalysed by precorrin-8X/cobalt-precorrin-8 methylmutase: LBWT_18190, LBWT_53940.
13) Cobyrinate => Cob(II)yrinate a,c diamide. Cobyrinate + 2 L-Glutamine + 2 ATP + 2 H2O <=> Cob(II)yrinate a,c diamide + 2 L-Glutamate + 2 ADP + 2 Orthophosphate (R05815, EC 6.3.5.11). Catalysed by cobyrinic acid a,c-diamide synthase: LBWT_44380.

Cobalamin biosynthesis, aerobic, uroporphyrinogen III => precorrin 2 => cobyrinate a,c-diamide (module M00925, partly present)
1) Uroporphyrinogen III => Precorrin 2. Reaction R03194 (LBWT_42300, LBWT_53210), as in step 1 of module M00924.
2) Precorrin 2 => Precorrin 3A. S-Adenosyl-L-methionine + Precorrin 2 <=> S-Adenosyl-L-homocysteine + Precorrin 3A + H+ (R03948, EC 2.1.1.130). Catalysed by precorrin-2/cobalt-factor-2 C20-methyltransferase: LBWT_53950.
3) Precorrin 3A => Precorrin 3B. Reaction R05217. No gene is listed for this step.
4) Precorrin 3B => Precorrin 4. S-Adenosyl-L-methionine + Precorrin 3B <=> S-Adenosyl-L-homocysteine + Precorrin 4 (R05180, EC 2.1.1.131). Catalysed by cobalt-precorrin 5A hydrolase / cobalt-factor III methyltransferase / precorrin-3B C17-methyltransferase: LBWT_53960.
5) Precorrin 4 => Precorrin 5. S-Adenosyl-L-methionine + Precorrin 4 <=> S-Adenosyl-L-homocysteine + Precorrin 5 (R05181, EC 2.1.1.133). Catalysed by precorrin-4/cobalt-precorrin-4 C11-methyltransferase: LBWT_23920.
6) Precorrin 5 => Precorrin 6X. Reaction R05219. No gene is listed for this step.
7) Precorrin 6X => Precorrin 6Y. Precorrin 6Y + NADP+ <=> Precorrin 6X + NADPH + H+ (R05150, EC 1.3.1.54). Catalysed by precorrin-6A/cobalt-precorrin-6A reductase: LBWT_15790.
8) Precorrin 6Y => Precorrin 8X. 2 S-Adenosyl-L-methionine + Precorrin 6Y <=> 2 S-Adenosyl-L-homocysteine + Precorrin 8X + CO2 (R05149, EC 2.1.1.132). Catalysed by precorrin-6B C5,15-methyltransferase / cobalt-precorrin-6B C5,C15-methyltransferase: LBWT_1180.
9) Precorrin 8X <=> Hydrogenobyrinate (R05177, EC 5.4.99.61). Catalysed by precorrin-8X/cobalt-precorrin-8 methylmutase: LBWT_18190, LBWT_53940.
10) Hydrogenobyrinate => Hydrogenobyrinate a,c diamide. Hydrogenobyrinate + 2 L-Glutamine + 2 ATP + 2 H2O <=> Hydrogenobyrinate a,c diamide + 2 Orthophosphate + 2 L-Glutamate + 2 ADP (R05224, EC 6.3.5.9). Catalysed by cobyrinic acid a,c-diamide synthase: LBWT_44380.
11) Hydrogenobyrinate a,c diamide => Cob(II)yrinate a,c diamide. Hydrogenobyrinate a,c diamide + Cobalt ion + ATP + H2O <=> Cob(II)yrinate a,c diamide + Orthophosphate + ADP + H+ (R05227, EC 6.6.1.2). Catalysed by cobaltochelatase CobN: LBWT_1520.

Riboflavin biosynthesis, plants and bacteria, GTP => riboflavin/FMN/FAD (module M00125, partly present)
1) GTP => 2,5-Diamino-6-(5-phospho-D-ribosylamino)pyrimidin-4(3H)-one. GTP + 4 H2O <=> Formate + 2,5-Diamino-6-(5-phospho-D-ribosylamino)pyrimidin-4(3H)-one + 2 Orthophosphate (R00425, EC 3.5.4.25). Catalysed by 3,4-dihydroxy 2-butanone 4-phosphate synthase / GTP cyclohydrolase II: LBWT_23940.
2) 2,5-Diamino-6-(5-phospho-D-ribosylamino)pyrimidin-4(3H)-one => 5-Amino-6-(5'-phosphoribosylamino)uracil. 2,5-Diamino-6-(5-phospho-D-ribosylamino)pyrimidin-4(3H)-one + H2O <=> 5-Amino-6-(5'-phosphoribosylamino)uracil + Ammonia (R03459, EC 3.5.4.26). Catalysed by diaminohydroxyphosphoribosylaminopyrimidine deaminase / 5-amino-6-(5-phosphoribosylamino)uracil reductase: LBWT_52560.
3) 5-Amino-6-(5'-phosphoribosylamino)uracil => 5-Amino-6-(5'-phospho-D-ribitylamino)uracil. 5-Amino-6-(5'-phospho-D-ribitylamino)uracil + NADP+ <=> 5-Amino-6-(5'-phosphoribosylamino)uracil + NADPH + H+ (R03458, EC 1.1.1.193). Catalysed by diaminohydroxyphosphoribosylaminopyrimidine deaminase / 5-amino-6-(5-phosphoribosylamino)uracil reductase: LBWT_52560.
4) 5-Amino-6-(5'-phospho-D-ribitylamino)uracil => 5-Amino-6-(1-D-ribitylamino)uracil. Reaction R07280. No gene is listed for this step.
5) New starting compound: D-Ribulose 5-phosphate => L-3,4-Dihydroxybutan-2-one 4-phosphate. D-Ribulose 5-phosphate <=> L-3,4-Dihydroxybutan-2-one 4-phosphate + Formate (R07281, EC 4.1.99.12). Catalysed by 3,4-dihydroxy 2-butanone 4-phosphate synthase / GTP cyclohydrolase II: LBWT_23940.
6) 5-Amino-6-(1-D-ribitylamino)uracil + L-3,4-Dihydroxybutan-2-one 4-phosphate => 6,7-Dimethyl-8-(D-ribityl)lumazine. 5-Amino-6-(1-D-ribitylamino)uracil + L-3,4-Dihydroxybutan-2-one 4-phosphate <=> 6,7-Dimethyl-8-(D-ribityl)lumazine + 2 H2O + Orthophosphate (R04457, EC 2.5.1.78). Catalysed by 6,7-dimethyl-8-ribityllumazine synthase: LBWT_5070.
7) 6,7-Dimethyl-8-(D-ribityl)lumazine => Riboflavin. 2 6,7-Dimethyl-8-(D-ribityl)lumazine <=> Riboflavin + 5-Amino-6-(1-D-ribitylamino)uracil (R00066, EC 2.5.1.9). Catalysed by riboflavin synthase: LBWT_15110.
8) Riboflavin => FMN. ATP + Riboflavin <=> ADP + FMN (R00549, EC 2.7.1.26). Catalysed by riboflavin kinase / FMN adenylyltransferase: LBWT_43400.
9) FMN => FAD. ATP + FMN <=> Diphosphate + FAD (R00161, EC 2.7.7.2). Catalysed by riboflavin kinase / FMN adenylyltransferase: LBWT_43400.

Cobalamin biosynthesis, cobyrinate a,c-diamide => cobalamin (module M00122, partly present)
1) Cob(II)yrinate a,c diamide => Adenosyl cobyrinate a,c diamide. 2 ATP + 2 Cob(II)yrinate a,c diamide + [Reduced NADPH---hemoprotein reductase] <=> 2 Triphosphate + 2 Adenosyl cobyrinate a,c diamide + [Oxidized NADPH---hemoprotein reductase] (R12184, EC 2.5.1.17). Catalysed by cob(I)alamin adenosyltransferase: LBWT_36450; cob(I)alamin adenosyltransferase: LBWT_38030, LBWT_3860.
2) Adenosyl cobyrinate a,c diamide => Adenosyl cobyrinate hexaamide. Adenosyl cobyrinate a,c diamide + 4 L-Glutamine + 4 ATP + 4 H2O <=> Adenosyl cobyrinate hexaamide + 4 L-Glutamate + 4 Orthophosphate + 4 ADP (R05225, EC 6.3.5.10). Catalysed by adenosylcobyric acid synthase: LBWT_24500.
3) Adenosyl cobyrinate hexaamide => Adenosyl cobinamide. ATP + Adenosyl cobyrinate hexaamide + (R)-1-Aminopropan-2-ol <=> ADP + Orthophosphate + Adenosyl cobinamide (R07302, EC 6.3.1.10). Catalysed by adenosylcobinamide-phosphate synthase: LBWT_57660.
4) Adenosyl cobinamide => Adenosyl cobinamide phosphate. Adenosyl cobinamide + ATP <=> Adenosyl cobinamide phosphate + ADP (R05221, EC 2.7.1.156). Catalysed by adenosylcobinamide kinase / adenosylcobinamide-phosphate guanylyltransferase: LBWT_48980. Alternatively: Adenosyl cobinamide + GTP <=> Adenosyl cobinamide phosphate + GDP (R06558, EC 2.7.1.156). Catalysed by adenosylcobinamide kinase / adenosylcobinamide-phosphate guanylyltransferase: LBWT_48980.
